# Cardiolipin Biosynthesis CL(22:5(4Z,7Z,10Z,13Z,16Z)/18:1(9Z)/18:2(9Z,12Z)/22:5(7Z,10Z,13Z,16Z,19Z)) (SMP0241314)

Organism: Homo sapiens
Category: Metabolite Pathway / Metabolic

## Description
Cardiolipin (CL) is an important component of the inner mitochondrial membrane where it constitutes about 20% of the total lipid composition. It is essential for the optimal function of numerous enzymes that are involved in mitochondrial energy metabolism (Wikipedia). Cardiolipin biosynthesis occurs mainly in the mitochondria, but there also exists an alternative synthesis route for CDP-diacylglycerol that takes place in the endoplasmic reticulum. This second route may supplement this pathway. All membrane-localized enzymes are coloured dark green in the image. First, dihydroxyacetone phosphate (or glycerone phosphate) from glycolysis is used by the cytosolic enzyme glycerol-3-phosphate dehydrogenase [NAD(+)] to synthesize sn-glycerol 3-phosphate. Second, the mitochondrial outer membrane enzyme glycerol-3-phosphate acyltransferase esterifies an acyl-group to the sn-1 position of sn-glycerol 3-phosphate to form 1-acyl-sn-glycerol 3-phosphate (lysophosphatidic acid or LPA). Third, the enzyme 1-acyl-sn-glycerol-3-phosphate acyltransferase converts LPA into phosphatidic acid (PA or 1,2-diacyl-sn-glycerol 3-phosphate) by esterifying an acyl-group to the sn-2 position of the glycerol backbone. PA is then transferred to the inner mitochondrial membrane to continue cardiolipin synthesis. Fourth, magnesium-dependent phosphatidate cytidylyltransferase catalyzes the conversion of PA into CDP-diacylglycerol. Fifth, CDP-diacylglycerol--glycerol-3-phosphate 3-phosphatidyltransferase synthesizes phosphatidylglycerophosphate (PGP). Sixth, phosphatidylglycerophosphatase and protein-tyrosine phosphatase dephosphorylates PGP to form phosphatidylglycerol (PG). Last, cardiolipin synthase catalyzes the synthesis of cardiolipin by transferring a phosphatidyl group from a second CDP-diacylglycerol to PG. It requires a divalent metal cation cofactor.

## Proteins
Glycerol-3-phosphate dehydrogenase [NAD(+)], cytoplasmic (GPD1, P21695); 1-Acyl-sn-glycerol-3-phosphate acyltransferase epsilon (AGPAT5, Q9NUQ2); Phosphatidate cytidylyltransferase 2 (CDS2, O95674); CDP-diacylglycerol--glycerol-3-phosphate 3-phosphatidyltransferase, mitochondrial (PGS1, Q32NB8); Phosphatidylglycerophosphatase and protein-tyrosine phosphatase 1 (PTPMT1, Q8WUK0); Cardiolipin synthase (CRLS1, Q9UJA2); Glycerol-3-phosphate acyltransferase

## Genes in the diagram
GPAM

## Metabolites
CDP-DG(18:2(9Z,12Z)/22:5(7Z,10Z,13Z,16Z,19Z)); CDP-DG(22:5(4Z,7Z,10Z,13Z,16Z)/18:1(9Z)); Coenzyme A; Cytidine monophosphate; Cytidine triphosphate; Dihydroxyacetone phosphate; Glycerol 3-phosphate; Hydrogen Ion; LysoPA(22:5(4Z,7Z,10Z,13Z,16Z)/0:0); NAD; NADH; Oleoyl-CoA; Osbondoyl-CoA; PA(22:5(4Z,7Z,10Z,13Z,16Z)/18:1(9Z)); PG(16:0/16:0); PGP(22:5(4Z,7Z,10Z,13Z,16Z)/18:1(9Z)); Phosphate; Pyrophosphate; Water

## Reactions among these elements
1. Dihydroxyacetone phosphate + NADH => Glycerol 3-phosphate + NAD; enzyme: Glycerol-3-phosphate dehydrogenase [NAD(+)], cytoplasmic (GPD1)
2. Osbondoyl-CoA + Glycerol 3-phosphate => Coenzyme A + LysoPA(22:5(4Z,7Z,10Z,13Z,16Z)/0:0); enzyme: Glycerol-3-phosphate acyltransferase (GPAM)
3. LysoPA(22:5(4Z,7Z,10Z,13Z,16Z)/0:0) + Oleoyl-CoA => PA(22:5(4Z,7Z,10Z,13Z,16Z)/18:1(9Z)) + Coenzyme A; enzyme: 1-Acyl-sn-glycerol-3-phosphate acyltransferase epsilon (AGPAT5)
4. Cytidine triphosphate + PA(22:5(4Z,7Z,10Z,13Z,16Z)/18:1(9Z)) => Pyrophosphate + CDP-DG(22:5(4Z,7Z,10Z,13Z,16Z)/18:1(9Z)); enzyme: Phosphatidate cytidylyltransferase 2 (CDS2)
5. CDP-DG(22:5(4Z,7Z,10Z,13Z,16Z)/18:1(9Z)) + Glycerol 3-phosphate => PGP(22:5(4Z,7Z,10Z,13Z,16Z)/18:1(9Z)) + Cytidine monophosphate; enzyme: CDP-diacylglycerol--glycerol-3-phosphate 3-phosphatidyltransferase, mitochondrial (PGS1)

## References
PMID 16678169, PMID 21173190, PMID 22409430, PMID 18238778, PMID 24549054, PMID 7772607, PMID 14702039, PMID 17974005